One subsystem of BiGGr 562_28203, a genome-scale metabolic model of Escherichia coli (genome 562.28203): 10 reactions and 20 genes.
The model file names no subsystems; reactions are grouped by the subsystem or pathway that their identifiers have in BiGG, VMH, KEGG or MetaCyc, so a group may be only a fragment of its pathway.

1. acetate kinase, EC 2.7.2.1, 2.7.2.15
   acetate + ATP(4-) <-> acetyl phosphate(2-) + ADP(3-)  (cytosol)
   Genes: KMDMHLFH_02377 or KMDMHLFH_01866 or KMDMHLFH_03360
   Rhea 11352

2. phosphotransacetylase, EC 2.3.1.8
   acetyl-CoA(4-) + hydrogenphosphate <-> acetyl phosphate(2-) + coenzyme A(4-)  (cytosol)
   Genes: KMDMHLFH_02378 or KMDMHLFH_02514
   Rhea 19521

3. acetaldehyde dehydrogenase (acetylating), EC 1.2.1.10
   acetaldehyde + coenzyme A(4-) + NAD(1-) <-> acetyl-CoA(4-) + hydron + NADH(2-)  (cytosol)
   Genes: KMDMHLFH_01352
   Rhea 23288

4. Pyruvate synthase
   2 Flavodoxin semi oxidized + coenzyme A(4-) + pyruvate <-> 2 Flavodoxin reduced + acetyl-CoA(4-) + carbon dioxide + hydron  (cytosol)
   Genes: (KMDMHLFH_01464 and KMDMHLFH_00692) or (KMDMHLFH_01464 and KMDMHLFH_02996)

5. alcohol dehydrogenase (ethanol), EC 1.1.1.1, 1.1.1.71
   ethanol + NAD(1-) <-> acetaldehyde + hydron + NADH(2-)  (cytosol)
   Genes: KMDMHLFH_01352 or KMDMHLFH_01540
   Rhea 25290

6. oxaloacetate decarboxylase, EC 1.1.1.38, 1.1.1.40, 4.1.1.3
   hydron + oxaloacetate(2-) -> carbon dioxide + pyruvate  (cytosol)
   Genes: KMDMHLFH_01867
   Rhea 15641

7. pyruvate formate lyase, EC 2.3.1.54
   coenzyme A(4-) + pyruvate -> acetyl-CoA(4-) + formate  (cytosol)
   Genes: (KMDMHLFH_00992 and KMDMHLFH_00993) or (KMDMHLFH_00992 and KMDMHLFH_03359) or (KMDMHLFH_04238 and KMDMHLFH_04239) or ((KMDMHLFH_00992 and KMDMHLFH_00993) and KMDMHLFH_02684)
   Rhea 11844

8. Formate-hydrogen lyase
   formate + hydron -> carbon dioxide + dihydrogen  (cytosol)
   Genes: GAP
   Rhea 27610 Closed in the default model.

9. D-lactate dehydrogenase, EC 1.1.1.28
   (R)-lactate + NAD(1-) <-> hydron + NADH(2-) + pyruvate  (cytosol)
   Genes: KMDMHLFH_01467
   Rhea 16369

10. acetyl-CoA synthetase, EC 6.2.1.1
   acetate + ATP(4-) + coenzyme A(4-) -> acetyl-CoA(4-) + adenosine 5'-monophosphate(2-) + diphosphate(3-)  (cytosol)
   Genes: KMDMHLFH_04383
   Rhea 23176

Genes: KMDMHLFH_01352, KMDMHLFH_04383, KMDMHLFH_00992, KMDMHLFH_00993, KMDMHLFH_03359, KMDMHLFH_04238, KMDMHLFH_04239, KMDMHLFH_02684, KMDMHLFH_02378, KMDMHLFH_02514, KMDMHLFH_02377, KMDMHLFH_01866, KMDMHLFH_03360, KMDMHLFH_01540, KMDMHLFH_01867, KMDMHLFH_01467, KMDMHLFH_01464, KMDMHLFH_00692, KMDMHLFH_02996, GAP

Subsystem: Pyruvate Metabolism